One subsystem of Model Exported from COBRA Toolbox (hongzhonglu/yeast_GEM_multi_omics_analysis), a genome-scale metabolic model of Saccharomyces cerevisiae S288C: 13 reactions and 12 genes.

- hydrogen cyanide + thiosulfate ⇌ 2 H+ + sulphite + thiocyanate in the cytoplasm. thiosulfate:cyanide sulfurtranserase, encoded by TUM1 [YOR251C] or RDL1 [YOR285W] or RDL2 [YOR286W]. added after new annotation (PR #142) | MetaNetX ID curated (PR #220) | model.S(606,3687) curated (PR #222)
- H2O + NAD + hypotaurine → H+ + NADH + taurine in the cytoplasm. hypotaurine:NAD+ oxidoreductase, no gene assigned.
- FMNH2 + oxygen + 2-hydroxyethane-1-sulfonate → FMN + glycolaldehyde + 2 H+ + H2O + sulphite in the cytoplasm. FMNH2-dependent alkanesulfonate monooxygenase, no gene assigned.
- 4 H+ + 3 NADPH + sulphite → 3 H2O + hydrogen sulfide + 3 NADP(+) in the cytoplasm. sulfite reductase (NADPH2), encoded by MET10 [YFR030W] and MET5 [YJR137C]. model.S(601,786) curated (PR #222)
- hydrogen sulfide + 2 oxygen → H+ + sulphate in the cytoplasm. Hydrogen sulfide oxidation, no gene assigned. added after the Biolog update (PR #149); general sulfur metabolism_S Source
- ADP + H+ + sulphate → 5'-adenylyl sulfate + phosphate in the cytoplasm. sulfate adenylyltransferase (ADP), encoded by APA1 [YCL050C].
- 5'-adenylyl sulfate + ATP → 3'-phospho-5'-adenylyl sulfate + ADP + H+ in the cytoplasm. adenylyl-sulfate kinase, encoded by MET14 [YKL001C].
- 3'-phospho-5'-adenylyl sulfate + TRX1 → adenosine 3',5'-bismonophosphate + H+ + sulphite + TRX1 disulphide in the cytoplasm. phosphoadenylyl-sulfate reductase (thioredoxin), encoded by (TRX2 [YGR209C] and MET16 [YPR167C]) or (TRX1 [YLR043C] and MET16 [YPR167C]). model.S(601,680) curated (PR #222)
- adenosine 3',5'-bismonophosphate + H2O → AMP + phosphate in the cytoplasm. 3',5'-bisphosphate nucleotidase, encoded by MET22 [YOL064C].
- TRX1 + 3-mercaptopyruvate ⇌ hydrogen sulfide + pyruvate + TRX1 disulphide in the cytoplasm. 3-mercaptopyruvate sulfurtransferase, encoded by TUM1 [YOR251C]. Sulfur volatiles curation (PR #296)
- H2O + trithionate ⇌ sulphate + thiosulfate in the cytoplasm. trithionate thiosulfohydrolase, no gene assigned. Sulfur volatiles curation (PR #296)
- H2O + L-cysteine ⇌ ammonium + pyruvate + hydrogen sulfide in the cytoplasm. L-cysteine hydrogen-sulfide-lyase (deaminating; pyruvate-forming), encoded by IRC7 [YFR055W]. Sulfur volatiles curation (PR #296)
- 2-oxoglutarate + L-cysteine ⇌ L-glutamate + 3-mercaptopyruvate in the cytoplasm. L-cysteine:2-oxoglutarate aminotransferase, no gene assigned. Sulfur volatiles curation (PR #296)

Genes: MET22, MET14, TRX2, MET16, TRX1, APA1, MET10, MET5, TUM1, RDL1, RDL2, IRC7

Subsystem: Sulfur metabolism